De Novo Triacylglycerol Biosynthesis TG(18:0/20:1(11Z)/18:1(9Z)) (SMP0018493, PW019368)

Organism: Homo sapiens
Category: Metabolite Pathway / Metabolic

Description:
A triglyceride (TG, triacylglycerol, TAG, or triacylglyceride) is an ester derived from glycerol and three fatty acids. Triglycerides are the main constituents of body fat in humans and other animals, as well as vegetable fat. They are also present in the blood to enable the bidirectional transference of adipose fat and blood glucose from the liver, and are a major component of human skin oils. (Wikipedia) De novo biosynthesis of triglycerides is also known as the phosphatidic acid pathway, and it is mainly associated with the liver and adipose tissue. All membrane-localized enzymes are coloured dark green in the image. First, dihydroxyacetone phosphate (or glycerone phosphate) from glycolysis is used by the cytosolic enzyme glycerol-3-phosphate dehydrogenase [NAD(+)] to synthesize sn-glycerol 3-phosphate. Second, the mitochondrial outer membrane enzyme glycerol-3-phosphate acyltransferase esterifies an acyl-group to the sn-1 position of sn-glycerol 3-phosphate to form 1-acyl-sn-glycerol 3-phosphate (lysophosphatidic acid or LPA). The next three steps are localized to the endoplasmic reticulum membrane. The enzyme 1-acyl-sn-glycerol-3-phosphate acyltransferase converts LPA into phosphatidic acid (1,2-diacyl-sn-glycerol 3-phosphate) by esterifying an acyl-group to the sn-2 position of the glycerol backbone. Next, magnesium-dependent phosphatidate phosphatase catalyzes the conversion of phosphatidic acid into diacylglycerol. Last, the enzyme diacylglycerol O-acyltransferase synthesizes triacylglycerol from diacylglycerol and a fatty acyl-CoA.

Proteins:
1-acyl-sn-glycerol-3-phosphate acyltransferase alpha (AGPAT1, Q99943); Diacylglycerol O-acyltransferase 1 (DGAT1, O75907); Glycerol-3-phosphate acyltransferase 1, mitochondrial (GPAM, Q9HCL2); Glycerol-3-phosphate dehydrogenase [NAD(+)], cytoplasmic (GPD1, P21695); Phosphatidate phosphatase LPIN1 (LPIN1, Q14693)

Metabolites:
Coenzyme A; DG(18:0/20:1(11Z)/0:0); Dihydroxyacetone phosphate; Glycerol 3-phosphate; Gondoyl-CoA; Hydrogen Ion; LPA(18:0/0:0); NAD; NADH; Oleoyl-CoA; PA(18:0/20:1(11Z)); Phosphate; Stearoyl-CoA; TG(18:0/20:1(11Z)/18:1(9Z)); Water

Reactions and transport:
1. NADH + Dihydroxyacetone phosphate + Hydrogen Ion => NAD + Glycerol 3-phosphate; catalyst: Glycerol-3-phosphate dehydrogenase [NAD(+)], cytoplasmic (GPD1)
2. Stearoyl-CoA + Glycerol 3-phosphate => Coenzyme A + LPA(18:0/0:0); catalyst: Glycerol-3-phosphate acyltransferase 1, mitochondrial (GPAM)
3. LPA(18:0/0:0) + Gondoyl-CoA => Coenzyme A + PA(18:0/20:1(11Z)); catalyst: 1-acyl-sn-glycerol-3-phosphate acyltransferase alpha (AGPAT1)
4. Water + PA(18:0/20:1(11Z)) => Phosphate + DG(18:0/20:1(11Z)/0:0); catalyst: Phosphatidate phosphatase LPIN1 (LPIN1)
5. Oleoyl-CoA + DG(18:0/20:1(11Z)/0:0) => Coenzyme A + TG(18:0/20:1(11Z)/18:1(9Z)); catalyst: Diacylglycerol O-acyltransferase 1 (DGAT1)

Linked pathways:
Glycolysis via Dihydroxyacetone phosphate

References:
PMID 18238778, PMID 21873652, PMID 16214399, PMID 8944226, PMID 24549054, PMID 7772607, PMID 14702039, PMID 17974005